Model Exported from COBRA Toolbox (emilpaulitz/PCM): Strigol biosynthesis
Organism: Arabidopsis thaliana
8 reactions and 4 genes.

- beta-Carotene ⇌ 9-cis-beta-Carotene in the chloroplast. beta-carotene 9-cis-all-trans isomerase (EC 5.2.1.14), encoded by D27 [AT1G03055].
- O2, oxygen + 9-cis-beta-Carotene ⇌ 9-cis-10'-Apo-beta-carotenal + beta-Ionone in the chloroplast. 9-cis-beta-carotene:O2 oxidoreductase (9',10'-cleaving) (EC 1.13.11.68), encoded by CCD7 [AT2G44990].
- 2 O2, oxygen + 9-cis-10'-Apo-beta-carotenal ⇌ Carlactone + (2E,4E,6E)-7-Hydroxy-4-methylhepta-2,4,6-trienal in the chloroplast. 9-cis-10'-apo-beta-carotenal:O2 oxidoreductase (14,15-cleaving, carlactone-forming) (EC 1.13.11.69), encoded by CCD8 [AT4G32810].
- 3 O2, oxygen + 2 Carlactone ⇌ 2 H2O, water + 2 (11R)-Carlactonoic acid in the chloroplast. R13560 (EC 1.14.-.-), encoded by CYP711A1 [AT2G26170]. Modified to account for stoichiometry; Mechanism unknown
- O2, oxygen + 2 (11R)-Carlactonoic acid ⇌ 2 H2O, water + 2 5-Deoxystrigol in the chloroplast. R13563, encoded by D27 [AT1G03055]. Modified to account for stoichiometry; Mechanism unknown
- O2, oxygen + 2 5-Deoxystrigol ⇌ 2 Strigol in the chloroplast. R08990 (EC 1.14.13.-), encoded by D27 [AT1G03055]. Modified to account for stoichiometry; Mechanism unknown
- Strigol [chloroplast] → Strigol [cytosol]. Strigol transporter, no gene assigned.
Boundary reactions, chloroplast, leaves the system: (2E,4E,6E)-7-Hydroxy-4-methylhepta-2,4,6-trienal.